# Metabolic pathways - Legionella pneumophila Paris (serogroup 1) (part 4 of 6)
KEGG pathway lpp01100
Organism: Legionella pneumophila Paris (serogroup 1) (Prokaryotes > Bacteria > other Gammaproteobacteria > Legionella)
Derived from the reference map by orthology, which does not show that the pathway is active here.

[Adenine ribonucleotide degradation, AMP => Urate (module M00958, partly present)]
3. From the substrate of step 1: AMP <=> Adenosine. AMP + H2O <=> Adenosine + Orthophosphate (R00183, EC 3.1.3.5). Catalysed by 5'-nucleotidase: lpp2731; 5'/3'-nucleotidase: surE.
4. Adenosine <=> Inosine. Adenosine + H2O <=> Inosine + Ammonia (R01560, EC 3.5.4.4). Catalysed by adenosine deaminase: lpp0559, add (lpp0631); purine-nucleoside/S-methyl-5'-thioadenosine phosphorylase / adenosine deaminase: lpp1286.
5. Inosine <=> Hypoxanthine. Inosine + Orthophosphate <=> Hypoxanthine + alpha-D-Ribose 1-phosphate (R01863, EC 2.4.2.1). Catalysed by purine-nucleoside phosphorylase: xapA (lpp1389); purine-nucleoside/S-methyl-5'-thioadenosine phosphorylase / adenosine deaminase: lpp1286.
6. Hypoxanthine <=> Xanthine. Reaction R01768 or R01769. No gene is listed for this step.
7. Xanthine <=> Urate. Reaction R02103 or R02107. No gene is listed for this step.

[Phenylalanine biosynthesis, chorismate => phenylpyruvate => phenylalanine (module M00024, partly present)]
1. Chorismate <=> Prephenate (R01715, EC 5.4.99.5). Catalysed by chorismate mutase: lpp2597.
2. Prephenate <=> Phenylpyruvate. Prephenate <=> Phenylpyruvate + H2O + CO2 (R01373, EC 4.2.1.51). Catalysed by prephenate dehydratase: lpp2596.
3. Phenylpyruvate <=> L-Phenylalanine. L-Phenylalanine + 2-Oxoglutarate <=> Phenylpyruvate + L-Glutamate (R00694, EC 2.6.1.1, 2.6.1.9). Catalysed by aspartate aminotransferase: lpp0085, aspB; histidinol-phosphate aminotransferase: hisC.

[GABA (gamma-Aminobutyrate) shunt (module M00027, partly present)]
1. L-Glutamate <=> 4-Aminobutanoate. Reaction R00261. No gene is listed for this step.
2. 4-Aminobutanoate <=> Succinate semialdehyde. 4-Aminobutanoate + 2-Oxoglutarate <=> Succinate semialdehyde + L-Glutamate (R01648, EC 2.6.1.19). Catalysed by 4-aminobutyrate aminotransferase / (S)-3-amino-2-methylpropionate transaminase / 5-aminovalerate transaminase: gabT (lpp0309).
3. Succinate semialdehyde <=> Succinate. Succinate semialdehyde + NAD+ + H2O <=> Succinate + NADH + H+ (R00713, EC 1.2.1.16). Catalysed by succinate-semialdehyde dehydrogenase / glutarate-semialdehyde dehydrogenase: lpp1541. Alternatively: Succinate semialdehyde + NADP+ + H2O <=> Succinate + NADPH + H+ (R00714, EC 1.2.1.16, 1.2.1.79). Catalysed by succinate-semialdehyde dehydrogenase / glutarate-semialdehyde dehydrogenase: lpp1541.

[Methionine degradation (module M00035, partly present)]
1. L-Methionine <=> S-Adenosyl-L-methionine. Orthophosphate + Diphosphate + S-Adenosyl-L-methionine <=> ATP + L-Methionine + H2O (R00177, EC 2.5.1.6). Catalysed by S-adenosylmethionine synthetase: metK (lpp2004).
2. S-Adenosyl-L-methionine <=> S-Adenosyl-L-homocysteine. S-Adenosyl-L-methionine + DNA cytosine <=> S-Adenosyl-L-homocysteine + 5-Methylcytosine in DNA (R04858, EC 2.1.1.37). Catalysed by DNA (cytosine-5)-methyltransferase 1: lpp1078.
3. S-Adenosyl-L-homocysteine <=> L-Homocysteine. S-Adenosyl-L-homocysteine + H2O <=> Adenosine + L-Homocysteine (R00192, EC 3.13.2.1). Catalysed by adenosylhomocysteinase: sahH (lpp2003), lpp2110.
4. L-Serine + L-Homocysteine <=> L-Cystathionine. Reaction R01290. No gene is listed for this step.

[C1-unit interconversion, prokaryotes (module M00140, partly present)]
1. Tetrahydrofolate <=> 5,10-Methylenetetrahydrofolate. 5,10-Methylenetetrahydrofolate + Glycine + H2O <=> Tetrahydrofolate + L-Serine (R00945, EC 2.1.2.1). Catalysed by glycine hydroxymethyltransferase: glyA (lpp0791).
2. 5,10-Methylenetetrahydrofolate <=> 5,10-Methenyltetrahydrofolate. 5,10-Methylenetetrahydrofolate + NADP+ <=> 5,10-Methenyltetrahydrofolate + NADPH (R01220, EC 1.5.1.5). Catalysed by methylenetetrahydrofolate dehydrogenase (NADP+) / methenyltetrahydrofolate cyclohydrolase: FolD (lpp1261).
3. 5,10-Methenyltetrahydrofolate <=> 10-Formyltetrahydrofolate. 5,10-Methenyltetrahydrofolate + H2O <=> 10-Formyltetrahydrofolate + H+ (R01655, EC 3.5.4.9). Catalysed by methylenetetrahydrofolate dehydrogenase (NADP+) / methenyltetrahydrofolate cyclohydrolase: FolD.
4. 10-Formyltetrahydrofolate <=> Tetrahydrofolate. Reaction R00943. No gene is listed for this step.

[Pantothenate biosynthesis, valine/L-aspartate => pantothenate (module M00119, partly present)]
1. L-Valine <=> 3-Methyl-2-oxobutanoic acid. Reaction R01214. No gene is listed for this step.
2. 3-Methyl-2-oxobutanoic acid <=> 2-Dehydropantoate. 5,10-Methylenetetrahydrofolate + 3-Methyl-2-oxobutanoic acid + H2O <=> Tetrahydrofolate + 2-Dehydropantoate (R01226, EC 2.1.2.11). Catalysed by 3-methyl-2-oxobutanoate hydroxymethyltransferase: panB (lpp2715).
3. 2-Dehydropantoate <=> (R)-Pantoate. Reaction R02472. No gene is listed for this step.
4. New starting compound: L-Aspartate <=> beta-Alanine. L-Aspartate <=> beta-Alanine + CO2 (R00489, EC 4.1.1.11). Catalysed by aspartate 1-decarboxylase: panD (lpp2996).
5. (R)-Pantoate + beta-Alanine <=> Pantothenate. ATP + (R)-Pantoate + beta-Alanine <=> AMP + Diphosphate + Pantothenate (R02473, EC 6.3.2.1). Catalysed by pantoate--beta-alanine ligase: panC (lpp2716).

[Arginine succinyltransferase pathway, arginine => glutamate (module M00879, partly present)]
1. L-Arginine <=> N2-Succinyl-L-arginine. Succinyl-CoA + L-Arginine <=> CoA + N2-Succinyl-L-arginine (R00832, EC 2.3.1.109). Catalysed by arginine N-succinyltransferase: astA (lpp1671).
2. N2-Succinyl-L-arginine <=> N2-Succinyl-L-ornithine. N2-Succinyl-L-arginine + 2 H2O <=> N2-Succinyl-L-ornithine + CO2 + 2 Ammonia (R04189, EC 3.5.3.23). Catalysed by succinylarginine dihydrolase: astB (lpp1673).
3. N2-Succinyl-L-ornithine <=> N-Succinyl-L-glutamate 5-semialdehyde. Reaction R04217. No gene is listed for this step.
4. N-Succinyl-L-glutamate 5-semialdehyde <=> N-Succinyl-L-glutamate. N-Succinyl-L-glutamate 5-semialdehyde + NAD+ + H2O <=> N-Succinyl-L-glutamate + NADH + H+ (R05049, EC 1.2.1.71). Catalysed by succinylglutamic semialdehyde dehydrogenase: astD (lpp1672).
5. N-Succinyl-L-glutamate <=> L-Glutamate. Reaction R00411. No gene is listed for this step.

[Guanine ribonucleotide degradation, GMP => Urate (module M00959, partly present)]
1. GMP <=> Guanosine. GMP + H2O <=> Guanosine + Orthophosphate (R01227, EC 3.1.3.5). Catalysed by 5'-nucleotidase: lpp2731; 5'/3'-nucleotidase: surE.
2. Guanosine <=> Guanine. Guanosine + Orthophosphate <=> Guanine + alpha-D-Ribose 1-phosphate (R02147, EC 2.4.2.1). Catalysed by purine-nucleoside phosphorylase: xapA; purine-nucleoside/S-methyl-5'-thioadenosine phosphorylase / adenosine deaminase: lpp1286.
3. Guanine <=> Xanthine. Guanine + H2O <=> Xanthine + Ammonia (R01676, EC 3.5.4.3). Catalysed by guanine deaminase: lpp1966.
4. Xanthine <=> Urate. Reaction R02103 or R02107. No gene is listed for this step.

[Thiamine salvage pathway, HMP/HET => TMP (module M00899, partly present)]
1. 5-(2-Hydroxyethyl)-4-methylthiazole <=> 4-Methyl-5-(2-phosphooxyethyl)thiazole. Reaction R04448. No gene is listed for this step.
2. New starting compound: 4-Amino-5-hydroxymethyl-2-methylpyrimidine <=> 4-Amino-2-methyl-5-(phosphooxymethyl)pyrimidine. ATP + 4-Amino-5-hydroxymethyl-2-methylpyrimidine <=> ADP + 4-Amino-2-methyl-5-(phosphooxymethyl)pyrimidine (R03471, EC 2.7.1.49). Catalysed by hydroxymethylpyrimidine kinase / phosphomethylpyrimidine kinase / thiamine-phosphate diphosphorylase: thiDE (lpp1526).
3. 4-Amino-2-methyl-5-(phosphooxymethyl)pyrimidine <=> 4-Amino-5-hydroxymethyl-2-methylpyrimidine diphosphate. ATP + 4-Amino-2-methyl-5-(phosphooxymethyl)pyrimidine <=> ADP + 4-Amino-5-hydroxymethyl-2-methylpyrimidine diphosphate (R04509, EC 2.7.4.7). Catalysed by hydroxymethylpyrimidine kinase / phosphomethylpyrimidine kinase / thiamine-phosphate diphosphorylase: thiDE.
4. 4-Amino-5-hydroxymethyl-2-methylpyrimidine diphosphate + 4-Methyl-5-(2-phosphooxyethyl)thiazole <=> Thiamin monophosphate. 4-Amino-5-hydroxymethyl-2-methylpyrimidine diphosphate + 4-Methyl-5-(2-phosphooxyethyl)thiazole <=> Diphosphate + Thiamin monophosphate (R03223, EC 2.5.1.3). Catalysed by hydroxymethylpyrimidine kinase / phosphomethylpyrimidine kinase / thiamine-phosphate diphosphorylase: thiDE.

[UDP-MurNAc biosynthesis, anhMurNAc => UDP-MurNAc (module M00996, partly present)]
1. 1,6-Anhydro-N-acetyl-beta-muramate <=> N-Acetylmuramic acid 6-phosphate. ATP + 1,6-Anhydro-N-acetyl-beta-muramate + H2O <=> ADP + N-Acetylmuramic acid 6-phosphate (R12755, EC 2.7.1.170). Catalysed by anhydro-N-acetylmuramic acid kinase: lpp1358.
2. N-Acetylmuramic acid 6-phosphate <=> N-Acetylmuramate. Reaction R11785. No gene is listed for this step.
3. N-Acetylmuramate <=> N-Acetylmuramic acid alpha-1-phosphate. N-Acetylmuramate + ATP <=> N-Acetylmuramic acid alpha-1-phosphate + ADP (R11024, EC 2.7.1.221). Catalysed by N-acetylmuramate 1-kinase: lpp0374.
4. N-Acetylmuramic acid alpha-1-phosphate <=> UDP-N-acetylmuramate. N-Acetylmuramic acid alpha-1-phosphate + UTP <=> UDP-N-acetylmuramate + Diphosphate (R11025, EC 2.7.7.99). Catalysed by N-acetyl-alpha-D-muramate 1-phosphate uridylyltransferase: lpp0373.

[GDP-DDmanHep biosynthesis, sedoheptulose-7P => GDP-DDmanHep (module M01028, partly present)]
1. Sedoheptulose 7-phosphate <=> D-glycero-alpha-D-manno-Heptose 7-phosphate (R09769, EC 5.3.1.28). Catalysed by D-sedoheptulose 7-phosphate isomerase: lpp3064.
2. D-glycero-alpha-D-manno-Heptose 7-phosphate <=> D-glycero-alpha-D-manno-Heptose 1,7-bisphosphate. Reaction R09770. No gene is listed for this step.
3. D-glycero-alpha-D-manno-Heptose 1,7-bisphosphate <=> D-glycero-alpha-D-manno-Heptose 1-phosphate. D-glycero-alpha-D-manno-Heptose 1,7-bisphosphate + H2O <=> D-glycero-alpha-D-manno-Heptose 1-phosphate + Orthophosphate (R09771, EC 3.1.3.83). Catalysed by D-glycero-D-manno-heptose 1,7-bisphosphate phosphatase: lpp1802.
4. D-glycero-alpha-D-manno-Heptose 1-phosphate <=> GDP-D-glycero-alpha-D-manno-heptose. Reaction R09772. No gene is listed for this step.

[Further reactions]
* 3-Oxopropanoate <=> 3-Hydroxypropanoate. 3-Hydroxypropanoate + NADP+ <=> 3-Oxopropanoate + NADPH + H+ (R09289, EC 1.1.1.-). Catalysed by 3-hydroxy acid dehydrogenase / malonic semialdehyde reductase: lpp0362.
* 3-Hydroxypropionyl-CoA <=> Propenoyl-CoA. 3-Hydroxypropionyl-CoA <=> Propenoyl-CoA + H2O (R03045, EC 4.2.1.17). Catalysed by 3-hydroxyacyl-CoA dehydrogenase / enoyl-CoA hydratase / 3-hydroxybutyryl-CoA epimerase: lpp1554.
* 4-Hydroxy-2-oxopentanoate <=> Pyruvate + Acetaldehyde. Acetaldehyde + Pyruvate <=> 4-Hydroxy-2-oxopentanoate (R00750, EC 4.1.3.39). Catalysed by 4-hydroxy 2-oxovalerate aldolase: lpp2735.
* 3-Oxo-OPC8-CoA <=> OPC6-CoA. OPC6-CoA + Acetyl-CoA <=> CoA + 3-Oxo-OPC8-CoA (R07891, EC 2.3.1.16). Catalysed by acetyl-CoA acyltransferase: fadA.
* 3-Oxo-OPC6-CoA <=> OPC4-CoA. OPC4-CoA + Acetyl-CoA <=> CoA + 3-Oxo-OPC6-CoA (R07895, EC 2.3.1.16). Catalysed by acetyl-CoA acyltransferase: fadA.
* 3-Oxo-OPC4-CoA <=> (+)-7-Isojasmonic acid CoA. (+)-7-Isojasmonic acid CoA + Acetyl-CoA <=> CoA + 3-Oxo-OPC4-CoA (R07899, EC 2.3.1.16). Catalysed by acetyl-CoA acyltransferase: fadA.
* Acetoacetyl-CoA <=> (R)-3-Hydroxybutanoyl-CoA. (R)-3-Hydroxybutanoyl-CoA + NADP+ <=> Acetoacetyl-CoA + NADPH + H+ (R01977, EC 1.1.1.36). Catalysed by acetoacetyl-CoA reductase: lpp0620, lpp0621, lpp2322.
* 2-Oxoglutarate <=> L-Glutamate. L-Glutamate + NADP+ + H2O <=> 2-Oxoglutarate + Ammonia + NADPH + H+ (R00248, EC 1.4.1.4). Catalysed by glutamate dehydrogenase (NADP+): gdhA (lpp2344).
* D-Erythrose 4-phosphate + Glycerone phosphate <=> Sedoheptulose 1,7-bisphosphate. Sedoheptulose 1,7-bisphosphate <=> Glycerone phosphate + D-Erythrose 4-phosphate (R01829, EC 4.1.2.13). Catalysed by fructose-bisphosphate aldolase, class I: lpp0535.
* 5'-Methylthioadenosine <=> S-Methyl-5-thio-D-ribose 1-phosphate. 5'-Methylthioadenosine + Orthophosphate <=> Adenine + S-Methyl-5-thio-D-ribose 1-phosphate (R01402, EC 2.4.2.28). Catalysed by purine-nucleoside/S-methyl-5'-thioadenosine phosphorylase / adenosine deaminase: lpp1286.
* Uroporphyrinogen III <=> Precorrin 2. 2 S-Adenosyl-L-methionine + Uroporphyrinogen III <=> 2 S-Adenosyl-L-homocysteine + Precorrin 2 (R03194, EC 2.1.1.107). Catalysed by uroporphyrin-III C-methyltransferase: hemX (lpp2793).
* trans-Anhydromevalonate 5-phosphate <=> Isopentenyl phosphate. trans-Anhydromevalonate 5-phosphate <=> Isopentenyl phosphate + CO2 (R12895, EC 4.1.1.126). Catalysed by flavin prenyltransferase: lpp2942.
* 5-Aminopentanoate <=> 5-Oxopentanoate. 5-Aminopentanoate + 2-Oxoglutarate <=> 5-Oxopentanoate + L-Glutamate (R02274, EC 2.6.1.48). Catalysed by 4-aminobutyrate aminotransferase / (S)-3-amino-2-methylpropionate transaminase / 5-aminovalerate transaminase: gabT.
* 5-Oxopentanoate <=> Glutarate. 5-Oxopentanoate + NAD+ + H2O <=> Glutarate + NADH + H+ (R02401, EC 1.2.1.20). Catalysed by succinate-semialdehyde dehydrogenase / glutarate-semialdehyde dehydrogenase: lpp1541.
* Glutaryl-CoA <=> Crotonoyl-CoA. Glutaryl-CoA + Electron-transferring flavoprotein <=> Crotonoyl-CoA + Reduced electron-transferring flavoprotein + CO2 (R02488, EC 1.3.8.6). Catalysed by glutaryl-CoA dehydrogenase: gcdH (lpp2632).
* L-2-Aminoadipate 6-semialdehyde <=> L-2-Aminoadipate (R13037). Catalysed by L-aminoadipate-semialdehyde dehydrogenase: lpp1305.
* 2-Phosphoglycolate <=> Glycolate. 2-Phosphoglycolate + H2O <=> Glycolate + Orthophosphate (R01334, EC 3.1.3.18). Catalysed by phosphoglycolate phosphatase: lpp2241.
* Uridine <=> alpha-D-Ribose 1-phosphate. Uridine + Orthophosphate <=> Uracil + alpha-D-Ribose 1-phosphate (R01876, EC 2.4.2.3). Catalysed by uridine phosphorylase: lpp1371.
* 1-Deoxy-D-xylulose 5-phosphate + Iminoglycine + Thiocarboxy-[sulfur-carrier protein] <=> 2-[(2R,5Z)-2-Carboxy-4-methylthiazol-5(2H)-ylidene]ethyl phosphate. 1-Deoxy-D-xylulose 5-phosphate + Iminoglycine + Thiocarboxy-[sulfur-carrier protein] <=> 2-[(2R,5Z)-2-Carboxy-4-methylthiazol-5(2H)-ylidene]ethyl phosphate + Sulfur-carrier protein + 2 H2O (R10247, EC 2.8.1.10). Catalysed by thiazole synthase: thiG (lpp1525).
* 4-Amino-5-hydroxymethyl-2-methylpyrimidine diphosphate + 2-(2-Carboxy-4-methylthiazol-5-yl)ethyl phosphate <=> Thiamin monophosphate. 4-Amino-5-hydroxymethyl-2-methylpyrimidine diphosphate + 2-(2-Carboxy-4-methylthiazol-5-yl)ethyl phosphate <=> Thiamin monophosphate + Diphosphate + CO2 (R10712, EC 2.5.1.3). Catalysed by hydroxymethylpyrimidine kinase / phosphomethylpyrimidine kinase / thiamine-phosphate diphosphorylase: thiDE.
* Thiamin monophosphate <=> Thiamin diphosphate. ATP + Thiamin monophosphate <=> ADP + Thiamin diphosphate (R00617, EC 2.7.4.16). Catalysed by thiamine-monophosphate kinase: thiL (lpp0794).
* Demethylmenaquinol <=> Menaquinol. Demethylmenaquinol + S-Adenosyl-L-methionine <=> Menaquinol + S-Adenosyl-L-homocysteine (R09736, EC 2.1.1.163). Catalysed by demethylmenaquinone methyltransferase / 2-methoxy-6-polyprenyl-1,4-benzoquinol methylase: ubiE.
* L-Cystathionine <=> L-Homocysteine. L-Cystathionine + H2O <=> L-Homocysteine + Ammonia + Pyruvate (R01286, EC 4.4.1.13). Catalysed by cysteine-S-conjugate beta-lyase: metB (lpp0951).
* 5-Carboxy-2-pentenoyl-CoA <=> (3S)-3-Hydroxyadipyl-CoA. 5-Carboxy-2-pentenoyl-CoA + H2O <=> (3S)-3-Hydroxyadipyl-CoA (R06942, EC 4.2.1.17). Catalysed by 3-hydroxyacyl-CoA dehydrogenase / enoyl-CoA hydratase / 3-hydroxybutyryl-CoA epimerase: lpp1554.
* (3S)-3-Hydroxyadipyl-CoA <=> 3-Oxoadipyl-CoA. (3S)-3-Hydroxyadipyl-CoA + NAD+ <=> 3-Oxoadipyl-CoA + NADH + H+ (R06941, EC 1.1.1.157, 1.1.1.35). Catalysed by 3-hydroxybutyryl-CoA dehydrogenase: lpp1923; 3-hydroxyacyl-CoA dehydrogenase / enoyl-CoA hydratase / 3-hydroxybutyryl-CoA epimerase: lpp1554.
* 3-Oxoadipyl-CoA <=> Succinyl-CoA. Succinyl-CoA + Acetyl-CoA <=> CoA + 3-Oxoadipyl-CoA (R00829, EC 2.3.1.16). Catalysed by acetyl-CoA acyltransferase: fadA.
* Coproporphyrin III <=> Fe-coproporphyrin III. Fe-coproporphyrin III + 2 H+ <=> Coproporphyrin III + Fe2+ (R11329, EC 4.99.1.9). Catalysed by protoporphyrin/coproporphyrin ferrochelatase: hemZ.
* L-Kynurenine <=> 3-Hydroxy-L-kynurenine. L-Kynurenine + Oxygen + NADPH + H+ <=> 3-Hydroxy-L-kynurenine + NADP+ + H2O (R01960, EC 1.14.13.9). Catalysed by kynurenine 3-monooxygenase: lpp0953.
* Glycine <=> Iminoglycine. Glycine + Oxygen <=> Iminoglycine + Hydrogen peroxide (R07463, EC 1.4.3.19). Catalysed by glycine oxidase: lpp1523.
* Oxaloacetate <=> L-Aspartate. L-Aspartate + 2-Oxoglutarate <=> Oxaloacetate + L-Glutamate (R00355, EC 2.6.1.1). Catalysed by aspartate aminotransferase: lpp0085, aspB.
* Anthraniloyl-CoA <=> 2-Methylquinolin-4-ol. Anthraniloyl-CoA + 2 Malonyl-CoA <=> 2-Methylquinolin-4-ol + 3 CO2 + 3 CoA (R12049, EC 2.3.1.-). Catalysed by acyl carrier protein: acp (lpp1351), lpp2186.
* Indoleglycerol phosphate <=> Indole. Indoleglycerol phosphate <=> Indole + D-Glyceraldehyde 3-phosphate (R02340, EC 4.2.1.20). Catalysed by tryptophan synthase alpha chain: trpA; tryptophan synthase beta chain: trpB.
* Nitric oxide <=> Nitrous oxide. 2 Nitric oxide + 2 Ferrocytochrome c + 2 H+ <=> Nitrous oxide + 2 Ferricytochrome c + H2O (R00294, EC 1.7.2.5). Catalysed by nitric oxide reductase subunit B: lpp2189.
* Acetate <=> Acetyl-CoA. ATP + Acetate + CoA <=> AMP + Diphosphate + Acetyl-CoA (R00235, EC 6.2.1.1). Catalysed by acetyl-CoA synthetase: acsB (lpp0141).
* Thiamin monophosphate <=> Thiamine. Thiamin monophosphate + H2O <=> Thiamine + Orthophosphate (R02135, EC 3.1.3.100). Catalysed by ribosome biogenesis GTPase / thiamine phosphate phosphatase: lpp2799.
* Thiamine <=> Thiamin diphosphate. ATP + Thiamine <=> AMP + Thiamin diphosphate (R00619, EC 2.7.6.2). Catalysed by thiamine pyrophosphokinase: lpp2564.
* Pyridoxal phosphate <=> 4-Amino-2-methyl-5-(phosphooxymethyl)pyrimidine. Pyridoxal phosphate + L-Histidine <=> 4-Amino-2-methyl-5-(phosphooxymethyl)pyrimidine (R10686). Catalysed by pyrimidine precursor biosynthesis enzyme: lpp1522.
* 7,8-Dihydroneopterin 3'-triphosphate <=> 6-Pyruvoyltetrahydropterin. 7,8-Dihydroneopterin 3'-triphosphate <=> 6-Pyruvoyltetrahydropterin + Triphosphate (R04286, EC 4.2.3.12). Catalysed by 6-pyruvoyltetrahydropterin/6-carboxytetrahydropterin synthase: lpp2923.
* Ammonia <=> L-Glutamine. ATP + L-Glutamate + Ammonia <=> ADP + Orthophosphate + L-Glutamine (R00253, EC 6.3.1.2). Catalysed by glutamine synthetase: glnA (lpp1318), lpp2206.
* (2R)-3-Sulfolactate <=> 3-Sulfopyruvate. (2R)-3-Sulfolactate + NAD+ <=> 3-Sulfopyruvate + NADH + H+ (R07136, EC 1.1.1.37). Catalysed by malate dehydrogenase: mdh.
* N-Acetylornithine <=> L-Ornithine. N-Acetylornithine + H2O <=> Acetate + L-Ornithine (R00669, EC 3.5.1.16). Catalysed by acetylornithine deacetylase: lpp1166.
* Sedoheptulose 7-phosphate <=> D-glycero-beta-D-manno-Heptose 7-phosphate (R05645, EC 5.3.1.28). Catalysed by D-sedoheptulose 7-phosphate isomerase: lpp3064.
* D-glycero-beta-D-manno-Heptose 1,7-bisphosphate <=> D-glycero-beta-D-manno-Heptose 1-phosphate. D-glycero-beta-D-manno-Heptose 1,7-bisphosphate + H2O <=> D-glycero-beta-D-manno-Heptose 1-phosphate + Orthophosphate (R05647, EC 3.1.3.82). Catalysed by D-glycero-D-manno-heptose 1,7-bisphosphate phosphatase: lpp1802.
* Propanoyl-CoA <=> Propenoyl-CoA. Electron-transferring flavoprotein + Propanoyl-CoA <=> Reduced electron-transferring flavoprotein + Propenoyl-CoA (R04432, EC 1.3.8.1). Catalysed by butyryl-CoA dehydrogenase: lpp0931.
* 3-Oxopropanoate <=> Acetyl-CoA. 3-Oxopropanoate + CoA + NAD+ <=> Acetyl-CoA + CO2 + NADH + H+ (R00705, EC 1.2.1.18, 1.2.1.27). Catalysed by malonate-semialdehyde dehydrogenase (acetylating) / methylmalonate-semialdehyde dehydrogenase: lpp0143.
* 3-Oxopropanoate <=> Acetyl-CoA. 3-Oxopropanoate + CoA + NADP+ <=> Acetyl-CoA + CO2 + NADPH + H+ (R00706, EC 1.2.1.18). Catalysed by malonate-semialdehyde dehydrogenase (acetylating) / methylmalonate-semialdehyde dehydrogenase: lpp0143.
* O-Phospho-L-homoserine <=> L-Threonine. O-Phospho-L-homoserine + H2O <=> L-Threonine + Orthophosphate (R01466, EC 4.2.3.1). Catalysed by threonine synthase: thrC (lpp1613).
* L-Serine <=> Pyruvate. L-Serine <=> Pyruvate + Ammonia (R00220, EC 4.3.1.17). Catalysed by L-serine dehydratase: sdhL (lpp0854).
* 8-Amino-7-(carboxyamino)nonanoate <=> Dethiobiotin. 8-Amino-7-(carboxyamino)nonanoate + ATP <=> Dethiobiotin + ADP + Orthophosphate (R12934, EC 6.3.3.3). Catalysed by dethiobiotin synthetase: bioD.
* CDP-4-dehydro-6-deoxy-D-glucose <=> CDP-4-dehydro-3,6-dideoxy-D-glucose. CDP-4-dehydro-3,6-dideoxy-D-glucose + NAD+ + H2O <=> CDP-4-dehydro-6-deoxy-D-glucose + NADH + H+ (R03391, EC 1.17.1.1). Catalysed by CDP-4-dehydro-6-deoxyglucose reductase, E3: lpp3000.
* CDP-4-dehydro-6-deoxy-D-glucose <=> CDP-4-dehydro-3,6-dideoxy-D-glucose. CDP-4-dehydro-3,6-dideoxy-D-glucose + NADP+ + H2O <=> CDP-4-dehydro-6-deoxy-D-glucose + NADPH + H+ (R03392, EC 1.17.1.1). Catalysed by CDP-4-dehydro-6-deoxyglucose reductase, E3: lpp3000.
* UDP-2-acetamido-2-deoxy-alpha-D-ribo-hex-3-uluronate <=> UDP-2-acetamido-3-amino-2,3-dideoxy-alpha-D-glucuronate. UDP-2-acetamido-2-deoxy-alpha-D-ribo-hex-3-uluronate + L-Glutamate <=> UDP-2-acetamido-3-amino-2,3-dideoxy-alpha-D-glucuronate + 2-Oxoglutarate (R10141, EC 2.6.1.98). Catalysed by UDP-2-acetamido-2-deoxy-ribo-hexuluronate aminotransferase: lpp1379.
* 1D-myo-Inositol 3-phosphate <=> myo-Inositol. 1D-myo-Inositol 3-phosphate + H2O <=> myo-Inositol + Orthophosphate (R01187, EC 3.1.3.25). Catalysed by myo-inositol-1(or 4)-monophosphatase: lpp1712.
* L-Arginine <=> Agmatine. L-Arginine <=> Agmatine + CO2 (R00566, EC 4.1.1.19). Catalysed by arginine decarboxylase: speA (lpp0006).
* (S)-Malate <=> Pyruvate + CO2. (S)-Malate + NADP+ <=> Pyruvate + CO2 + NADPH + H+ (R00216, EC 1.1.1.40). Catalysed by malate dehydrogenase (oxaloacetate-decarboxylating)(NADP+): lpp0705.
* 1-Acyl-sn-glycerol 3-phosphate <=> Phosphatidate. Phosphatidate + CoA <=> 1-Acyl-sn-glycerol 3-phosphate + Acyl-CoA (R02241, EC 2.3.1.51). Catalysed by 1-acyl-sn-glycerol-3-phosphate acyltransferase: lpp0612.
* (S)-1-Pyrroline-5-carboxylate <=> L-Proline. L-Proline + NAD+ <=> (S)-1-Pyrroline-5-carboxylate + NADH + H+ (R01248, EC 1.5.1.2). Catalysed by pyrroline-5-carboxylate reductase: proC.
* 3-Phosphonooxypyruvate <=> O-Phospho-L-serine. O-Phospho-L-serine + 2-Oxoglutarate <=> 3-Phosphonooxypyruvate + L-Glutamate (R04173, EC 2.6.1.52). Catalysed by phosphoserine aminotransferase: serC.
* alpha-D-Glucose 6-phosphate <=> D-Glucose 1-phosphate. D-Glucose 1-phosphate <=> alpha-D-Glucose 6-phosphate (R00959, EC 5.4.2.2). Catalysed by phosphomannomutase / phosphoglucomutase: algC.
* N5-Citryl-D-ornithine + Citrate <=> Staphyloferrin A. N5-Citryl-D-ornithine + Citrate + ATP <=> Staphyloferrin A + AMP + Diphosphate (R12354, EC 6.3.2.57). Catalysed by staphyloferrin A synthase: lpp1280.
* L-Arogenate <=> L-Phenylalanine. L-Arogenate <=> L-Phenylalanine + H2O + CO2 (R00691, EC 4.2.1.51). Catalysed by prephenate dehydratase: lpp2596.
* O-Acetyl-L-serine + Hydrogen sulfide <=> L-Cysteine. O-Acetyl-L-serine + Hydrogen sulfide <=> L-Cysteine + Acetate (R00897, EC 2.5.1.47). Catalysed by cysteine synthase: cysK (lpp3022).
* Sphingosine 1-phosphate <=> Ethanolamine phosphate. Sphingosine 1-phosphate <=> Ethanolamine phosphate + Hexadecenal (R06516, EC 4.1.2.27). Catalysed by sphinganine-1-phosphate aldolase: lpp2128.
* Betaine aldehyde <=> Betaine. Betaine aldehyde + NAD+ + H2O <=> Betaine + NADH + 2 H+ (R02565, EC 1.2.1.8). Catalysed by betaine-aldehyde dehydrogenase: lpp0308.
* Betaine aldehyde <=> Betaine. Betaine aldehyde + NADP+ + H2O <=> Betaine + NADPH + 2 H+ (R02566, EC 1.2.1.8). Catalysed by betaine-aldehyde dehydrogenase: lpp0308.
* D-Glucose 1-phosphate <=> D-Glucose 6-phosphate (R08639, EC 5.4.2.2). Catalysed by phosphomannomutase / phosphoglucomutase: algC.
* Hexadecanoic acid <=> Palmitoyl-CoA. ATP + Hexadecanoic acid + CoA <=> AMP + Palmitoyl-CoA + Diphosphate (R01280, EC 6.2.1.3). Catalysed by long-chain-fatty-acid---CoA ligase: lpp1015, lpp1128, fadD_lidS (lpp1511), lpp2182.
* Ubiquinone + NADH + H+ => Ubiquinol + NAD+. Ubiquinone + NADH + H+ + 4 H+ <=> Ubiquinol + NAD+ + 4 H+ (R11945, EC 7.1.1.2). Catalysed by NADH-quinone oxidoreductase subunit A: nuoA (lpp2836); NADH-quinone oxidoreductase subunit B: nuoB (lpp2835); NADH-quinone oxidoreductase subunit C: nuoC (lpp2834); NADH-quinone oxidoreductase subunit D: nuoD (lpp2833); NADH-quinone oxidoreductase subunit E: nuoE (lpp2832); NADH-quinone oxidoreductase subunit F: nuoF (lpp2831); NADH-quinone oxidoreductase subunit G: nuoG (lpp2830); NADH-quinone oxidoreductase subunit H: nuoH (lpp2829); NADH-quinone oxidoreductase subunit I: nuoI (lpp2828); NADH-quinone oxidoreductase subunit J: nuoJ (lpp2827); NADH-quinone oxidoreductase subunit K: nuoK (lpp2826); NADH-quinone oxidoreductase subunit L: nuoL (lpp2825); NADH-quinone oxidoreductase subunit M: nuoM (lpp2824); NADH-quinone oxidoreductase subunit N: nuoN (lpp2823).
* D-Ribose 5-phosphate <=> 5-Phospho-alpha-D-ribose 1-diphosphate. ATP + D-Ribose 5-phosphate <=> AMP + 5-Phospho-alpha-D-ribose 1-diphosphate (R01049, EC 2.7.6.1). Catalysed by ribose-phosphate pyrophosphokinase: prs (lpp0607), lpp2358.
* 2-Oxoadipate <=> Glutaryl-CoA. 2-Oxoadipate + CoA + NAD+ <=> Glutaryl-CoA + CO2 + NADH + H+ (R01933, EC 1.2.1.-). Catalysed by dihydrolipoyl dehydrogenase: lpd; 2-oxoglutarate dehydrogenase E2 component (dihydrolipoamide succinyltransferase): sucB.
* Malonyl-[acyl-carrier protein] + Hexadecanoyl-[acp] <=> 3-Oxostearoyl-[acp]. Hexadecanoyl-[acp] + Malonyl-[acyl-carrier protein] <=> 3-Oxostearoyl-[acp] + Acyl-carrier protein + CO2 (R07762, EC 2.3.1.179, 2.3.1.41). Catalysed by 3-oxoacyl-[acyl-carrier-protein] synthase I: lpp0426, lpp0427; 3-oxoacyl-[acyl-carrier-protein] synthase II: fabF, lpp1920.
* 3-Oxostearoyl-[acp] <=> (3R)-3-Hydroxyoctadecanoyl-[acyl-carrier protein]. 3-Oxostearoyl-[acp] + NADPH + H+ <=> (3R)-3-Hydroxyoctadecanoyl-[acyl-carrier protein] + NADP+ (R07763, EC 1.1.1.100). Catalysed by 3-oxoacyl-[acyl-carrier protein] reductase: fabG, lpp2184.
* (3R)-3-Hydroxyoctadecanoyl-[acyl-carrier protein] <=> (2E)-Octadecenoyl-[acp]. (3R)-3-Hydroxyoctadecanoyl-[acyl-carrier protein] <=> (2E)-Octadecenoyl-[acp] + H2O (R07764, EC 2.3.1.-, 4.2.1.-). Catalysed by 3-hydroxyacyl-[acyl-carrier-protein] dehydratase: fabZ.
* (2E)-Octadecenoyl-[acp] <=> Octadecanoyl-[acyl-carrier protein]. (2E)-Octadecenoyl-[acp] + NADH + H+ <=> Octadecanoyl-[acyl-carrier protein] + NAD+ (R07765, EC 1.3.1.9). Catalysed by enoyl-[acyl-carrier protein] reductase I: fabI.
* Retinol <=> Retinal. Retinol + NAD+ <=> Retinal + NADH + H+ (R02124, EC 1.1.1.1). Catalysed by alcohol dehydrogenase, propanol-preferring: lpp2558.
* CoA <=> Acyl-carrier protein. CoA + Apo-[acyl-carrier protein] <=> Adenosine 3',5'-bisphosphate + Acyl-carrier protein (R01625, EC 2.7.8.-). Catalysed by 4'-phosphopantetheinyl transferase: lpp0848.
* Acetoacetyl-CoA <=> Acetoacetate. ATP + Acetoacetate + CoA <=> AMP + Diphosphate + Acetoacetyl-CoA (R01357, EC 6.2.1.16). Catalysed by acetoacetyl-CoA synthetase: lpp1794.
* Acetoacetyl-CoA <=> (S)-3-Hydroxybutanoyl-CoA. (S)-3-Hydroxybutanoyl-CoA + NADP+ <=> Acetoacetyl-CoA + NADPH + H+ (R01976, EC 1.1.1.157). Catalysed by 3-hydroxybutyryl-CoA dehydrogenase: lpp1923.
* (S)-3-Hydroxybutanoyl-CoA <=> (R)-3-Hydroxybutanoyl-CoA (R03276, EC 5.1.2.3). Catalysed by 3-hydroxyacyl-CoA dehydrogenase / enoyl-CoA hydratase / 3-hydroxybutyryl-CoA epimerase: lpp1554.
* (R)-3-Hydroxybutanoyl-CoA <=> Poly-beta-hydroxybutyrate. n (R)-3-Hydroxybutanoyl-CoA <=> Poly-beta-hydroxybutyrate + n CoA (R04254, EC 2.3.1.304). Catalysed by poly[(R)-3-hydroxyalkanoate] polymerase subunit PhaC: lpp0650, lpp2038, lpp2214, lpp2323.
* 3-Oxopropanoate <=> beta-Alanine. beta-Alanine + 2-Oxoglutarate <=> 3-Oxopropanoate + L-Glutamate (R00908, EC 2.6.1.19). Catalysed by 4-aminobutyrate aminotransferase / (S)-3-amino-2-methylpropionate transaminase / 5-aminovalerate transaminase: gabT.
* Propanoyl-CoA <=> Propanoyl phosphate. Propanoyl-CoA + Orthophosphate <=> Propanoyl phosphate + CoA (R00921, EC 2.3.1.8). Catalysed by phosphate acetyltransferase: pta.
* Propanoyl-CoA <=> 2-Methylacetoacetyl-CoA. Propanoyl-CoA + Acetyl-CoA <=> CoA + 2-Methylacetoacetyl-CoA (R00927, EC 2.3.1.16). Catalysed by acetyl-CoA acyltransferase: fadA.
* Propanoyl-CoA <=> Enzyme N6-(S-propyldihydrolipoyl)lysine. Propanoyl-CoA + Enzyme N6-(dihydrolipoyl)lysine <=> CoA + Enzyme N6-(S-propyldihydrolipoyl)lysine (R10998, EC 2.3.1.168). Catalysed by 2-oxoisovalerate dehydrogenase E2 component (dihydrolipoyl transacylase): lpp1517.
* 2,5-Dichloro-4-oxohex-2-enedioate <=> 2,5-Dichloro-carboxymethylenebut-2-en-4-olide. 2,5-Dichloro-carboxymethylenebut-2-en-4-olide + H2O <=> 2,5-Dichloro-4-oxohex-2-enedioate (R06835, EC 3.1.1.45). Catalysed by carboxymethylenebutenolidase: lpp1605.
* L-Glutamate <=> L-Glutamine. L-Glutamine + H2O <=> L-Glutamate + Ammonia (R00256, EC 3.5.1.2, 6.3.5.5). Catalysed by glutaminase: lpp0311; carbamoyl-phosphate synthase large subunit: carB; carbamoyl-phosphate synthase small subunit: carA; phosphoribosylformylglycinamidine synthase subunit PurQ / glutaminase: purQ.
* L-Glutamate <=> D-Glutamate (R00260, EC 5.1.1.3). Catalysed by glutamate racemase: murI (lpp2258).
* L-Glutamate <=> (S)-1-Pyrroline-5-carboxylate. (S)-1-Pyrroline-5-carboxylate + NAD+ + 2 H2O <=> L-Glutamate + NADH + H+ (R00707, EC 1.2.1.88). Catalysed by RHH-type transcriptional regulator, proline utilization regulon repressor / proline dehydrogenase / delta 1-pyrroline-5-carboxylate dehydrogenase: putA.
* 2-Oxoglutarate <=> L-Glutamate. L-Glutamate + NAD+ + H2O <=> 2-Oxoglutarate + Ammonia + NADH + H+ (R00243, EC 1.4.1.2). Catalysed by glutamate dehydrogenase: lpp0315, lpp1539.
* (4R)-4-Hydroxy-2-oxoglutarate <=> L-erythro-4-Hydroxyglutamate. L-erythro-4-Hydroxyglutamate + 2-Oxoglutarate <=> (4R)-4-Hydroxy-2-oxoglutarate + L-Glutamate (R05052, EC 2.6.1.1). Catalysed by aspartate aminotransferase: lpp0085, aspB.
* L-erythro-4-Hydroxyglutamate <=> L-1-Pyrroline-3-hydroxy-5-carboxylate. L-1-Pyrroline-3-hydroxy-5-carboxylate + NAD+ + 2 H2O <=> L-erythro-4-Hydroxyglutamate + NADH + H+ (R04444, EC 1.2.1.88). Catalysed by RHH-type transcriptional regulator, proline utilization regulon repressor / proline dehydrogenase / delta 1-pyrroline-5-carboxylate dehydrogenase: putA.
* L-erythro-4-Hydroxyglutamate <=> L-1-Pyrroline-3-hydroxy-5-carboxylate. L-1-Pyrroline-3-hydroxy-5-carboxylate + NADP+ + 2 H2O <=> L-erythro-4-Hydroxyglutamate + NADPH + H+ (R04445, EC 1.2.1.88). Catalysed by RHH-type transcriptional regulator, proline utilization regulon repressor / proline dehydrogenase / delta 1-pyrroline-5-carboxylate dehydrogenase: putA.
